One subsystem of Path2Models BMID000000140229, a genome-scale metabolic model of Corynebacterium diphtheriae (strain VA01): 2 reactions and 1 gene.
The model assigns no subsystems; reactions are grouped by the KEGG pathway of their KEGG reaction, so a group may be only a fragment of its pathway. Arrows are two-way because the pipeline did not curate directions.

- H(+) + NADH(2-) + trans-3-Chloroallyl aldehyde <=> 3-chloroprop-2-en-1-ol + NAD(+) in the intracellular. trans-3-Chloro-2-propene-1-ol:NAD+ oxidoreductase (EC 1.1.1.1), encoded by CDVA01_1934. KEGG R05233.
- H(+) + NADH(2-) + cis-3-Chloroallyl aldehyde <=> cis-3-chloroprop-2-en-1-ol + NAD(+) in the intracellular. cis-3-chloro-2-propene-1-ol:NAD+ oxidoreductase (EC 1.1.1.1), encoded by CDVA01_1934. KEGG R05234.

Subsystem: Chloroalkane and chloroalkene degradation